D-Glutamine and D-glutamate metabolism in Acetobacter senegalensis
Subsystem of KBase model GCF_001499615.1, a genome-scale metabolic model of Acetobacter senegalensis. It holds 3 reactions and 3 genes.
The model file names no subsystems; reactions are grouped by the subsystem or pathway that their identifiers have in BiGG, VMH, KEGG or MetaCyc, so a group may be only a fragment of its pathway.

reaction | equation | compartment | EC | gene rule | PMID
UDP-N-acetylmuramate:L-alanine ligase (ADP-forming) | ATP + L-Alanine + UDP-MurNAc -> ADP + Phosphate + H+ + UDP-N-acetylmuramoyl-L-alanine | cytosol | 6.3.2.8 | murC [ASN_RS02440] | -
UDP-N-acetylmuramoyl-L-alanine:D-glutamate ligase(ADP-forming) | ATP + D-Glutamate + UDP-N-acetylmuramoyl-L-alanine -> ADP + Phosphate + H+ + UDP-N-acetylmuramoyl-L-alanyl-D-glutamate | cytosol | 6.3.2.9 | murD [ASN_RS02425] | -
glutamate racemase | L-Glutamate <-> D-Glutamate | cytosol | 5.1.1.3 | ASN_RS17790 | -

Genes: murC, murD, ASN_RS17790